One subsystem of eco_can_v2 (matthewmoore1/Limonene-Project), a genome-scale metabolic model of Escherichia coli str. K-12 substr. MG1655: 248 reactions and 26 genes (part 2 of 2).
The model file names no subsystems; reactions are grouped by the subsystem or pathway that their identifiers have in BiGG, VMH, KEGG or MetaCyc, so a group may be only a fragment of its pathway.

125. 2-acyl-glycerophospho-glycerol acyltransferase (n-C18:1)
   2-Acyl-sn-glycero-3-phosphoglycerol (n-C18:1) + ATP + octadecenoate (n-C18:1) => AMP + Phosphatidylglycerol (dioctadec-11-enoyl, n-C18:1) + Diphosphate  (cytoplasm)
   Genes: aas

126. apolipoprotein N-acyltransferase (phosphatidylethanolamine, periplasm)
   applipoprotein + phosphatidylethanolamine (dihexadecanoyl, n-C16:0) => 2-Acyl-sn-glycero-3-phosphoethanolamine (n-C16:0) + lipoprotein  (periplasm)
   Genes: lnt and lpp

127. aldose reductase (acetol)
   Acetol + H+ + NADH => (R)-Propane-1,2-diol + NAD+  (cytoplasm)
   Genes: gldA

128. Glycerophosphodiester phosphodiesterase (Glycerophosphocholine), EC 3.1.4.2, 3.1.4.46
   sn-Glycero-3-phosphocholine + H2O => Choline + Glycerol 3-phosphate + H+  (cytoplasm)
   Genes: ugpQ

129. Glycerophosphodiester phosphodiesterase (Glycerophosphocholine), EC 3.1.4.2, 3.1.4.46
   sn-Glycero-3-phosphocholine + H2O => Choline + Glycerol 3-phosphate + H+  (periplasm)
   Genes: glpQ

130. Glycerophosphodiester phosphodiesterase (Glycerophosphoserine), EC 3.1.4.46
   Glycerophosphoserine + H2O => Glycerol 3-phosphate + H+ + L-Serine  (cytoplasm)
   Genes: ugpQ

131. Glycerophosphodiester phosphodiesterase (Glycerophosphoserine), EC 3.1.4.46
   Glycerophosphoserine + H2O => Glycerol 3-phosphate + H+ + L-Serine  (periplasm)
   Genes: glpQ

132. Glycerophosphodiester phosphodiesterase (Glycerophosphoinositol), EC 3.1.4.44
   sn-Glycero-3-phospho-1-inositol + H2O => Glycerol 3-phosphate + H+ + myo-Inositol  (cytoplasm)
   Genes: ugpQ

133. Glycerophosphodiester phosphodiesterase (Glycerophosphoinositol), EC 3.1.4.44
   sn-Glycero-3-phospho-1-inositol + H2O => Glycerol 3-phosphate + H+ + myo-Inositol  (periplasm)
   Genes: glpQ

134. Lysophospholipase L2 (2-acylglycerophosphotidate, n-C12:0), EC 3.1.1.5
   2-dodecanoyl-sn-glycerol 3-phosphate + H2O => Dodecanoate (n-C12:0) + Glycerol 3-phosphate + 2 H+  (cytoplasm)
   Genes: pldB

135. Lysophospholipase L2 (2-acylglycerophosphotidate, n-C14:0), EC 3.1.1.5
   2-tetradecanoyl-sn-glycerol 3-phosphate + H2O => Glycerol 3-phosphate + 2 H+ + tetradecanoate (n-C14:0)  (cytoplasm)
   Genes: pldB

136. Lysophospholipase L2 (2-acylglycerophosphotidate, n-C14:1), EC 3.1.1.5
   2-tetradec-7-enoyl-sn-glycerol 3-phosphate + H2O => Glycerol 3-phosphate + 2 H+ + tetradecenoate (n-C14:1)  (cytoplasm)
   Genes: pldB

137. Lysophospholipase L2 (2-acylglycerophosphotidate, n-C16:0), EC 3.1.1.5
   2-hexadecanoyl-sn-glycerol 3-phosphate + H2O => Glycerol 3-phosphate + 2 H+ + Hexadecanoate (n-C16:0)  (cytoplasm)
   Genes: pldB

138. Lysophospholipase L2 (2-acylglycerophosphotidate, n-C16:1)
   2-hexadec-9-enoyl-sn-glycerol 3-phosphate + H2O => Glycerol 3-phosphate + 2 H+ + Hexadecenoate (n-C16:1)  (cytoplasm)
   Genes: pldB

139. Lysophospholipase L2 (2-acylglycerophosphotidate, n-C18:0), EC 3.1.1.5
   2-octadecanoyl-sn-glycerol 3-phosphate + H2O => Glycerol 3-phosphate + 2 H+ + octadecanoate (n-C18:0)  (cytoplasm)
   Genes: pldB

140. Lysophospholipase L2 (2-acylglycerophosphotidate, n-C18:1)
   2-octadec-11-enoyl-sn-glycerol 3-phosphate + H2O => Glycerol 3-phosphate + 2 H+ + octadecenoate (n-C18:1)  (cytoplasm)
   Genes: pldB

141. Lysophospholipase L2 (2-acylglycerophosphoethanolamine, n-C12:0)
   2-Acyl-sn-glycero-3-phosphoethanolamine (n-C12:0) + H2O => Dodecanoate (n-C12:0) + sn-Glycero-3-phosphoethanolamine + H+  (cytoplasm)
   Genes: pldB

142. Lysophospholipase L2 (2-acylglycerophosphoethanolamine, n-C14:0)
   2-Acyl-sn-glycero-3-phosphoethanolamine (n-C14:0) + H2O => sn-Glycero-3-phosphoethanolamine + H+ + tetradecanoate (n-C14:0)  (cytoplasm)
   Genes: pldB

143. Lysophospholipase L2 (2-acylglycerophosphoethanolamine, n-C14:1)
   2-Acyl-sn-glycero-3-phosphoethanolamine (n-C14:1) + H2O => sn-Glycero-3-phosphoethanolamine + H+ + tetradecenoate (n-C14:1)  (cytoplasm)
   Genes: pldB

144. Lysophospholipase L2 (2-acylglycerophosphoethanolamine, n-C16:0), EC 3.1.1.5
   2-Acyl-sn-glycero-3-phosphoethanolamine (n-C16:0) + H2O => sn-Glycero-3-phosphoethanolamine + H+ + Hexadecanoate (n-C16:0)  (cytoplasm)
   Genes: pldB

145. Lysophospholipase L2 (2-acylglycerophosphoethanolamine, n-C16:1)
   2-Acyl-sn-glycero-3-phosphoethanolamine (n-C16:1) + H2O => sn-Glycero-3-phosphoethanolamine + H+ + Hexadecenoate (n-C16:1)  (cytoplasm)
   Genes: pldB

146. Lysophospholipase L2 (2-acylglycerophosphoethanolamine, n-C18:0), EC 3.1.1.5
   2-Acyl-sn-glycero-3-phosphoethanolamine (n-C18:0) + H2O => sn-Glycero-3-phosphoethanolamine + H+ + octadecanoate (n-C18:0)  (cytoplasm)
   Genes: pldB

147. Lysophospholipase L2 (2-acylglycerophosphoethanolamine, n-C18:1)
   2-Acyl-sn-glycero-3-phosphoethanolamine (n-C18:1) + H2O => sn-Glycero-3-phosphoethanolamine + H+ + octadecenoate (n-C18:1)  (cytoplasm)
   Genes: pldB

148. Lysophospholipase L2 (2-acylglycerophosphoglycerol, n-C12:0)
   2-Acyl-sn-glycero-3-phosphoglycerol (n-C12:0) + H2O => Dodecanoate (n-C12:0) + Glycerophosphoglycerol + H+  (cytoplasm)
   Genes: pldB

149. Lysophospholipase L2 (2-acylglycerophosphoglycerol, n-C14:0)
   2-Acyl-sn-glycero-3-phosphoglycerol (n-C14:0) + H2O => Glycerophosphoglycerol + H+ + tetradecanoate (n-C14:0)  (cytoplasm)
   Genes: pldB

150. Lysophospholipase L2 (2-acylglycerophosphoglycerol, n-C14:1)
   2-Acyl-sn-glycero-3-phosphoglycerol (n-C14:1) + H2O => Glycerophosphoglycerol + H+ + tetradecenoate (n-C14:1)  (cytoplasm)
   Genes: pldB

151. Lysophospholipase L2 (2-acylglycerophosphoglycerol, n-C16:0)
   2-Acyl-sn-glycero-3-phosphoglycerol (n-C16:0) + H2O => Glycerophosphoglycerol + H+ + Hexadecanoate (n-C16:0)  (cytoplasm)
   Genes: pldB

152. Lysophospholipase L2 (2-acylglycerophosphoglycerol, n-C16:1)
   2-Acyl-sn-glycero-3-phosphoglycerol (n-C16:1) + H2O => Glycerophosphoglycerol + H+ + Hexadecenoate (n-C16:1)  (cytoplasm)
   Genes: pldB

153. Lysophospholipase L2 (2-acylglycerophosphoglycerol, n-C18:0)
   2-Acyl-sn-glycero-3-phosphoglycerol (n-C18:0) + H2O => Glycerophosphoglycerol + H+ + octadecanoate (n-C18:0)  (cytoplasm)
   Genes: pldB

154. Lysophospholipase L2 (2-acylglycerophosphoglycerol, n-C18:1)
   2-Acyl-sn-glycero-3-phosphoglycerol (n-C18:1) + H2O => Glycerophosphoglycerol + H+ + octadecenoate (n-C18:1)  (cytoplasm)
   Genes: pldB

155. phosphatidylglycerol phosphate phosphatase (periplasm, n-C14:0), EC 3.1.3.27
   H2O + Phosphatidylglycerophosphate (didodecanoyl, n-C12:0) => Phosphatidylglycerol (didodecanoyl, n-C12:0) + Phosphate  (periplasm)
   Genes: pgpA or pgpB

156. cardiolipin synthase (periplasmic, n-C12:0)
   2 Phosphatidylglycerol (didodecanoyl, n-C12:0) <=> cardiolipin (tetradodecanoyl, n-C12:0) + Glycerol  (periplasm)
   Genes: clsB or clsA

157. cardiolipin hydrolase (periplasm, n-C12:0)
   cardiolipin (tetradodecanoyl, n-C12:0) + H2O => H+ + 1,2-didodecanoyl-sn-glycerol 3-phosphate + Phosphatidylglycerol (didodecanoyl, n-C12:0)  (periplasm)

158. Phosphatidate phosphatase (periplasmic, n-C12:0)
   H2O + 1,2-didodecanoyl-sn-glycerol 3-phosphate => 1,2-Diacyl-sn-glycerol (didodecanoyl, n-C12:0) + Phosphate  (periplasm)
   Genes: pgpB

159. Phospholipase A1 (phosphatidate, n-C12:0) (periplasm), EC 3.1.1.32
   H2O + 1,2-didodecanoyl-sn-glycerol 3-phosphate => 2-dodecanoyl-sn-glycerol 3-phosphate + Dodecanoate (n-C12:0)  (periplasm)
   Genes: pldA

160. Phospholipase A2 (phosphatidate, n-C12:0) (periplasm), EC 3.1.1.4
   H2O + 1,2-didodecanoyl-sn-glycerol 3-phosphate => 1-dodecanoyl-sn-glycerol 3-phosphate + Dodecanoate (n-C12:0) + H+  (periplasm)
   Genes: pldA

161. Lysophospholipase L1 (2-acylglycerophosphotidate, n-C12:0) (periplasm), EC 3.1.1.5
   1-dodecanoyl-sn-glycerol 3-phosphate + H2O => Dodecanoate (n-C12:0) + Glycerol 3-phosphate + H+  (periplasm)
   Genes: tesA

162. Phospholipase A1 (phosphatidylglycerol, n-C12:0) (periplasm)
   H2O + Phosphatidylglycerol (didodecanoyl, n-C12:0) => 2-Acyl-sn-glycero-3-phosphoglycerol (n-C12:0) + Dodecanoate (n-C12:0) + H+  (periplasm)
   Genes: pldA

163. Phospholipase A2 (phosphatidylglycerol, n-C12:0) (periplasm)
   H2O + Phosphatidylglycerol (didodecanoyl, n-C12:0) => 1-Acyl-sn-glycero-3-phosphoglycerol (n-C12:0) + Dodecanoate (n-C12:0) + H+  (periplasm)
   Genes: pldA

164. Lysophospholipase L1 (2-acylglycerophosphoglycerol, n-C12:0) (periplasm)
   1-Acyl-sn-glycero-3-phosphoglycerol (n-C12:0) + H2O => Dodecanoate (n-C12:0) + Glycerophosphoglycerol + H+  (periplasm)
   Genes: tesA

165. Glycerophosphodiester phosphodiesterase (Glycerophosphoglycerol), EC 3.1.4.46
   Glycerophosphoglycerol + H2O => Glycerol 3-phosphate + Glycerol + H+  (periplasm)
   Genes: glpQ

166. cardiolipin synthase (periplasmic, n-C14:0)
   2 Phosphatidylglycerol (ditetradecanoyl, n-C14:0) <=> cardiolipin (tetratetradecanoyl, n-C14:0) + Glycerol  (periplasm)
   Genes: clsA or clsB

167. cardiolipin hydrolase (periplasm, n-C14:0)
   cardiolipin (tetratetradecanoyl, n-C14:0) + H2O => H+ + 1,2-ditetradecanoyl-sn-glycerol 3-phosphate + Phosphatidylglycerol (ditetradecanoyl, n-C14:0)  (periplasm)

168. Phosphatidate phosphatase (periplasmic, n-C14:0)
   H2O + 1,2-ditetradecanoyl-sn-glycerol 3-phosphate => 1,2-Diacyl-sn-glycerol (ditetradecanoyl, n-C14:0) + Phosphate  (periplasm)
   Genes: pgpB

169. Phospholipase A1 (phosphatidate, n-C14:0) (periplasm), EC 3.1.1.32
   H2O + 1,2-ditetradecanoyl-sn-glycerol 3-phosphate => 2-tetradecanoyl-sn-glycerol 3-phosphate + tetradecanoate (n-C14:0)  (periplasm)
   Genes: pldA

170. Phospholipase A2 (phosphatidate, n-C14:0) (periplasm), EC 3.1.1.4
   H2O + 1,2-ditetradecanoyl-sn-glycerol 3-phosphate => 1-tetradecanoyl-sn-glycerol 3-phosphate + H+ + tetradecanoate (n-C14:0)  (periplasm)
   Genes: pldA

171. Lysophospholipase L1 (2-acylglycerophosphotidate, n-C14:0) (periplasm), EC 3.1.1.5
   1-tetradecanoyl-sn-glycerol 3-phosphate + H2O => Glycerol 3-phosphate + H+ + tetradecanoate (n-C14:0)  (periplasm)
   Genes: tesA

172. Phospholipase A1 (phosphatidylglycerol, n-C14:0) (periplasm)
   H2O + Phosphatidylglycerol (ditetradecanoyl, n-C14:0) => 2-Acyl-sn-glycero-3-phosphoglycerol (n-C14:0) + H+ + tetradecanoate (n-C14:0)  (periplasm)
   Genes: pldA

173. Phospholipase A2 (phosphatidylglycerol, n-C14:0) (periplasm)
   H2O + Phosphatidylglycerol (ditetradecanoyl, n-C14:0) => 1-Acyl-sn-glycero-3-phosphoglycerol (n-C14:0) + H+ + tetradecanoate (n-C14:0)  (periplasm)
   Genes: pldA

174. Lysophospholipase L1 (2-acylglycerophosphoglycerol, n-C14:0) (periplasm)
   1-Acyl-sn-glycero-3-phosphoglycerol (n-C14:0) + H2O => Glycerophosphoglycerol + H+ + tetradecanoate (n-C14:0)  (periplasm)
   Genes: tesA

175. cardiolipin synthase (periplasmic, n-C14:1)
   2 Phosphatidylglycerol (ditetradec-7-enoyl, n-C14:1) <=> cardiolipin (tetratetradec-7-enoyl, n-C14:1) + Glycerol  (periplasm)
   Genes: clsB or clsA

176. cardiolipin hydrolase (periplasm, n-C14:1)
   cardiolipin (tetratetradec-7-enoyl, n-C14:1) + H2O => H+ + 1,2-ditetradec-7-enoyl-sn-glycerol 3-phosphate + Phosphatidylglycerol (ditetradec-7-enoyl, n-C14:1)  (periplasm)

177. Phosphatidate phosphatase (periplasmic, n-C14:1)
   H2O + 1,2-ditetradec-7-enoyl-sn-glycerol 3-phosphate => 1,2-Diacyl-sn-glycerol (ditetradec-7-enoyl, n-C14:1) + Phosphate  (periplasm)
   Genes: pgpB

178. Phospholipase A1 (phosphatidate, n-C14:1) (periplasm), EC 3.1.1.32
   H2O + 1,2-ditetradec-7-enoyl-sn-glycerol 3-phosphate => 2-tetradec-7-enoyl-sn-glycerol 3-phosphate + tetradecenoate (n-C14:1)  (periplasm)
   Genes: pldA

179. Phospholipase A2 (phosphatidate, n-C14:1) (periplasm), EC 3.1.1.4
   H2O + 1,2-ditetradec-7-enoyl-sn-glycerol 3-phosphate => 1-tetradec-7-enoyl-sn-glycerol 3-phosphate + H+ + tetradecenoate (n-C14:1)  (periplasm)
   Genes: pldA

180. Lysophospholipase L1 (2-acylglycerophosphotidate, n-C14:1) (periplasm), EC 3.1.1.5
   1-tetradec-7-enoyl-sn-glycerol 3-phosphate + H2O => Glycerol 3-phosphate + H+ + tetradecenoate (n-C14:1)  (periplasm)
   Genes: tesA

181. Phospholipase A1 (phosphatidylglycerol, n-C14:1) (periplasm)
   H2O + Phosphatidylglycerol (ditetradec-7-enoyl, n-C14:1) => 2-Acyl-sn-glycero-3-phosphoglycerol (n-C14:1) + H+ + tetradecenoate (n-C14:1)  (periplasm)
   Genes: pldA

182. Phospholipase A2 (phosphatidylglycerol, n-C14:1) (periplasm)
   H2O + Phosphatidylglycerol (ditetradec-7-enoyl, n-C14:1) => 1-Acyl-sn-glycero-3-phosphoglycerol (n-C14:1) + H+ + tetradecenoate (n-C14:1)  (periplasm)
   Genes: pldA

183. Lysophospholipase L1 (2-acylglycerophosphoglycerol, n-C14:1) (periplasm)
   1-Acyl-sn-glycero-3-phosphoglycerol (n-C14:1) + H2O => Glycerophosphoglycerol + H+ + tetradecenoate (n-C14:1)  (periplasm)
   Genes: tesA

184. cardiolipin synthase (periplasmic, n-C16:0)
   2 Phosphatidylglycerol (dihexadecanoyl, n-C16:0) <=> cardiolipin (tetrahexadecanoyl, n-C16:0) + Glycerol  (periplasm)
   Genes: clsB or clsA

185. cardiolipin hydrolase (periplasm, n-C16:0)
   cardiolipin (tetrahexadecanoyl, n-C16:0) + H2O => H+ + 1,2-dihexadecanoyl-sn-glycerol 3-phosphate + Phosphatidylglycerol (dihexadecanoyl, n-C16:0)  (periplasm)

186. Phosphatidate phosphatase (periplasmic, n-C16:0), EC 3.1.3.4
   H2O + 1,2-dihexadecanoyl-sn-glycerol 3-phosphate => 1,2-Diacyl-sn-glycerol (dihexadecanoyl, n-C16:0) + Phosphate  (periplasm)
   Genes: pgpB

187. Phospholipase A1 (phosphatidate, n-C16:0) (periplasm), EC 3.1.1.32
   H2O + 1,2-dihexadecanoyl-sn-glycerol 3-phosphate => 2-hexadecanoyl-sn-glycerol 3-phosphate + Hexadecanoate (n-C16:0)  (periplasm)
   Genes: pldA

188. Phospholipase A2 (phosphatidate, n-C16:0) (periplasm), EC 3.1.1.4
   H2O + 1,2-dihexadecanoyl-sn-glycerol 3-phosphate => 1-hexadecanoyl-sn-glycerol 3-phosphate + H+ + Hexadecanoate (n-C16:0)  (periplasm)
   Genes: pldA

189. Lysophospholipase L1 (2-acylglycerophosphotidate, n-C16:0) (periplasm), EC 3.1.1.5
   1-hexadecanoyl-sn-glycerol 3-phosphate + H2O => Glycerol 3-phosphate + H+ + Hexadecanoate (n-C16:0)  (periplasm)
   Genes: tesA

190. apolipoprotein N-acyltransferase (phosphatidylglycerol, periplasm)
   applipoprotein + Phosphatidylglycerol (dihexadecanoyl, n-C16:0) => 2-Acyl-sn-glycero-3-phosphoglycerol (n-C16:0) + lipoprotein  (periplasm)
   Genes: lnt and lpp

191. Phospholipase A1 (phosphatidylglycerol, n-C16:0) (periplasm)
   H2O + Phosphatidylglycerol (dihexadecanoyl, n-C16:0) => 2-Acyl-sn-glycero-3-phosphoglycerol (n-C16:0) + H+ + Hexadecanoate (n-C16:0)  (periplasm)
   Genes: pldA

192. Phospholipase A2 (phosphatidylglycerol, n-C16:0) (periplasm)
   H2O + Phosphatidylglycerol (dihexadecanoyl, n-C16:0) => 1-Acyl-sn-glycero-3-phosphoglycerol (n-C16:0) + H+ + Hexadecanoate (n-C16:0)  (periplasm)
   Genes: pldA

193. Lysophospholipase L1 (2-acylglycerophosphoglycerol, n-C16:0) (periplasm)
   1-Acyl-sn-glycero-3-phosphoglycerol (n-C16:0) + H2O => Glycerophosphoglycerol + H+ + Hexadecanoate (n-C16:0)  (periplasm)
   Genes: tesA

194. cardiolipin synthase (periplasmic, n-C16:1)
   2 Phosphatidylglycerol (dihexadec-9-enoyl, n-C16:1) <=> cardiolipin (tetrahexadec-9-enoyl, n-C16:1) + Glycerol  (periplasm)
   Genes: clsA or clsB

195. cardiolipin hydrolase (periplasm, n-C16:1)
   cardiolipin (tetrahexadec-9-enoyl, n-C16:1) + H2O => H+ + 1,2-dihexadec-9-enoyl-sn-glycerol 3-phosphate + Phosphatidylglycerol (dihexadec-9-enoyl, n-C16:1)  (periplasm)

196. Phosphatidate phosphatase (periplasmic, n-C16:1)
   H2O + 1,2-dihexadec-9-enoyl-sn-glycerol 3-phosphate => 1,2-Diacyl-sn-glycerol (dihexadec-9-enoyl, n-C16:1) + Phosphate  (periplasm)
   Genes: pgpB

197. Phospholipase A1 (phosphatidate, n-C16:1) (periplasm)
   H2O + 1,2-dihexadec-9-enoyl-sn-glycerol 3-phosphate => 2-hexadec-9-enoyl-sn-glycerol 3-phosphate + Hexadecenoate (n-C16:1)  (periplasm)
   Genes: pldA

198. Phospholipase A2 (phosphatidate, n-C16:1) (periplasm)
   H2O + 1,2-dihexadec-9-enoyl-sn-glycerol 3-phosphate => 1-hexadec-9-enoyl-sn-glycerol 3-phosphate + H+ + Hexadecenoate (n-C16:1)  (periplasm)
   Genes: pldA

199. Lysophospholipase L1 (2-acylglycerophosphotidate, n-C16:1) (periplasm)
   1-hexadec-9-enoyl-sn-glycerol 3-phosphate + H2O => Glycerol 3-phosphate + H+ + Hexadecenoate (n-C16:1)  (periplasm)
   Genes: tesA

200. Phospholipase A1 (phosphatidylglycerol, n-C16:1) (periplasm)
   H2O + Phosphatidylglycerol (dihexadec-9-enoyl, n-C16:1) => 2-Acyl-sn-glycero-3-phosphoglycerol (n-C16:1) + H+ + Hexadecenoate (n-C16:1)  (periplasm)
   Genes: pldA

201. Phospholipase A2 (phosphatidylglycerol, n-C16:1) (periplasm)
   H2O + Phosphatidylglycerol (dihexadec-9-enoyl, n-C16:1) => 1-Acyl-sn-glycero-3-phosphoglycerol (n-C16:1) + H+ + Hexadecenoate (n-C16:1)  (periplasm)
   Genes: pldA

202. Lysophospholipase L1 (2-acylglycerophosphoglycerol, n-C16:1) (periplasm)
   1-Acyl-sn-glycero-3-phosphoglycerol (n-C16:1) + H2O => Glycerophosphoglycerol + H+ + Hexadecenoate (n-C16:1)  (periplasm)
   Genes: tesA

203. cardiolipin synthase (periplasmic, n-C18:0)
   2 Phosphatidylglycerol (dioctadecanoyl, n-C18:0) <=> cardiolipin (tetraoctadecanoyl, n-C18:0) + Glycerol  (periplasm)
   Genes: clsB or clsA

204. cardiolipin hydrolase (periplasm, n-C18:0)
   cardiolipin (tetraoctadecanoyl, n-C18:0) + H2O => H+ + 1,2-dioctadecanoyl-sn-glycerol 3-phosphate + Phosphatidylglycerol (dioctadecanoyl, n-C18:0)  (periplasm)

205. Phosphatidate phosphatase (periplasmic, n-C18:0)
   H2O + 1,2-dioctadecanoyl-sn-glycerol 3-phosphate => 1,2-Diacyl-sn-glycerol (dioctadecanoyl, n-C18:0) + Phosphate  (periplasm)
   Genes: pgpB

206. Phospholipase A1 (phosphatidate, n-C18:0) (periplasm), EC 3.1.1.32
   H2O + 1,2-dioctadecanoyl-sn-glycerol 3-phosphate => 2-octadecanoyl-sn-glycerol 3-phosphate + octadecanoate (n-C18:0)  (periplasm)
   Genes: pldA

207. Phospholipase A2 (phosphatidate, n-C18:0) (periplasm), EC 3.1.1.4
   H2O + 1,2-dioctadecanoyl-sn-glycerol 3-phosphate => 1-octadecanoyl-sn-glycerol 3-phosphate + H+ + octadecanoate (n-C18:0)  (periplasm)
   Genes: pldA

208. Lysophospholipase L1 (2-acylglycerophosphotidate, n-C18:0) (periplasm), EC 3.1.1.5
   1-octadecanoyl-sn-glycerol 3-phosphate + H2O => Glycerol 3-phosphate + H+ + octadecanoate (n-C18:0)  (periplasm)
   Genes: tesA

209. Phospholipase A1 (phosphatidylglycerol, n-C18:0) (periplasm)
   H2O + Phosphatidylglycerol (dioctadecanoyl, n-C18:0) => 2-Acyl-sn-glycero-3-phosphoglycerol (n-C18:0) + H+ + octadecanoate (n-C18:0)  (periplasm)
   Genes: pldA

210. Phospholipase A2 (phosphatidylglycerol, n-C18:0) (periplasm)
   H2O + Phosphatidylglycerol (dioctadecanoyl, n-C18:0) => 1-Acyl-sn-glycero-3-phosphoglycerol (n-C18:0) + H+ + octadecanoate (n-C18:0)  (periplasm)
   Genes: pldA

211. Lysophospholipase L1 (2-acylglycerophosphoglycerol, n-C18:0) (periplasm)
   1-Acyl-sn-glycero-3-phosphoglycerol (n-C18:0) + H2O => Glycerophosphoglycerol + H+ + octadecanoate (n-C18:0)  (periplasm)
   Genes: tesA

212. cardiolipin synthase (periplasmic, n-C18:1)
   2 Phosphatidylglycerol (dioctadec-11-enoyl, n-C18:1) <=> cardiolipin (tetraoctadec-11-enoyl, n-C18:1) + Glycerol  (periplasm)
   Genes: clsB or clsA

213. cardiolipin hydrolase (periplasm, n-C18:1)
   cardiolipin (tetraoctadec-11-enoyl, n-C18:1) + H2O => H+ + 1,2-dioctadec-11-enoyl-sn-glycerol 3-phosphate + Phosphatidylglycerol (dioctadec-11-enoyl, n-C18:1)  (periplasm)

214. Phosphatidate phosphatase (periplasmic, n-C18:1)
   H2O + 1,2-dioctadec-11-enoyl-sn-glycerol 3-phosphate => 1,2-Diacyl-sn-glycerol (dioctadec-11-enoyl, n-C18:1) + Phosphate  (periplasm)
   Genes: pgpB

215. Phospholipase A1 (phosphatidate, n-C18:1) (periplasm)
   H2O + 1,2-dioctadec-11-enoyl-sn-glycerol 3-phosphate => 2-octadec-11-enoyl-sn-glycerol 3-phosphate + octadecenoate (n-C18:1)  (periplasm)
   Genes: pldA

216. Phospholipase A2 (phosphatidate, n-C18:1) (periplasm)
   H2O + 1,2-dioctadec-11-enoyl-sn-glycerol 3-phosphate => 1-octadec-11-enoyl-sn-glycerol 3-phosphate + H+ + octadecenoate (n-C18:1)  (periplasm)
   Genes: pldA

217. Lysophospholipase L1 (2-acylglycerophosphotidate, n-C18:1) (periplasm)
   1-octadec-11-enoyl-sn-glycerol 3-phosphate + H2O => Glycerol 3-phosphate + H+ + octadecenoate (n-C18:1)  (periplasm)
   Genes: tesA

218. Phospholipase A1 (phosphatidylglycerol, n-C18:1) (periplasm)
   H2O + Phosphatidylglycerol (dioctadec-11-enoyl, n-C18:1) => 2-Acyl-sn-glycero-3-phosphoglycerol (n-C18:1) + H+ + octadecenoate (n-C18:1)  (periplasm)
   Genes: pldA

219. Phospholipase A2 (phosphatidylglycerol, n-C18:1) (periplasm)
   H2O + Phosphatidylglycerol (dioctadec-11-enoyl, n-C18:1) => 1-Acyl-sn-glycero-3-phosphoglycerol (n-C18:1) + H+ + octadecenoate (n-C18:1)  (periplasm)
   Genes: pldA

220. Lysophospholipase L1 (2-acylglycerophosphoglycerol, n-C18:1) (periplasm)
   1-Acyl-sn-glycero-3-phosphoglycerol (n-C18:1) + H2O => Glycerophosphoglycerol + H+ + octadecenoate (n-C18:1)  (periplasm)
   Genes: tesA

221. phosphatidylglycerol phosphate phosphatase (periplasm, n-C14:0)
   H2O + Phosphatidylglycerophosphate (ditetradecanoyl, n-C14:0) => Phosphatidylglycerol (ditetradecanoyl, n-C14:0) + Phosphate  (periplasm)
   Genes: pgpA or pgpB

222. phosphatidylglycerol phosphate phosphatase (periplasm, n-C14:1)
   H2O + Phosphatidylglycerophosphate (ditetradec-7-enoyl, n-C14:1) => Phosphatidylglycerol (ditetradec-7-enoyl, n-C14:1) + Phosphate  (periplasm)
   Genes: pgpA or pgpB

223. phosphatidylglycerol phosphate phosphatase (periplasm, n-C16:0), EC 3.1.3.27
   H2O + Phosphatidylglycerophosphate (dihexadecanoyl, n-C16:0) => Phosphatidylglycerol (dihexadecanoyl, n-C16:0) + Phosphate  (periplasm)
   Genes: pgpA or pgpB

224. phosphatidylglycerol phosphate phosphatase (periplasm, n-C16:1), EC 3.1.3.27
   H2O + Phosphatidylglycerophosphate (dihexadec-9-enoyl, n-C16:1) => Phosphatidylglycerol (dihexadec-9-enoyl, n-C16:1) + Phosphate  (periplasm)
   Genes: pgpA or pgpB

225. phosphatidylglycerol phosphate phosphatase (periplasm, n-C18:0), EC 3.1.3.27
   H2O + Phosphatidylglycerophosphate (dioctadecanoyl, n-C18:0) => Phosphatidylglycerol (dioctadecanoyl, n-C18:0) + Phosphate  (periplasm)
   Genes: pgpA or pgpB

226. phosphatidylglycerol phosphate phosphatase (periplasm, n-C18:1), EC 3.1.3.27
   H2O + Phosphatidylglycerophosphate (dioctadec-11-enoyl, n-C18:1) => Phosphatidylglycerol (dioctadec-11-enoyl, n-C18:1) + Phosphate  (periplasm)
   Genes: pgpA or pgpB

227. Phospholipase A1 (phosphatidylethanolamine, n-C12:0) (periplasm)
   H2O + phosphatidylethanolamine (didodecanoyl, n-C12:0) => 2-Acyl-sn-glycero-3-phosphoethanolamine (n-C12:0) + Dodecanoate (n-C12:0) + H+  (periplasm)
   Genes: pldA

228. Phospholipase A1 (phosphatidylethanolamine, n-C14:0) (periplasm)
   H2O + phosphatidylethanolamine (ditetradecanoyl, n-C14:0) => 2-Acyl-sn-glycero-3-phosphoethanolamine (n-C14:0) + H+ + tetradecanoate (n-C14:0)  (periplasm)
   Genes: pldA

229. Phospholipase A1 (phosphatidylethanolamine, n-C14:1) (periplasm)
   H2O + phosphatidylethanolamine (ditetradec-7-enoyl, n-C14:1) => 2-Acyl-sn-glycero-3-phosphoethanolamine (n-C14:1) + H+ + tetradecenoate (n-C14:1)  (periplasm)
   Genes: pldA

230. Phospholipase A1 (phosphatidylethanolamine, n-C16:0) (periplasm), EC 3.1.1.32
   H2O + phosphatidylethanolamine (dihexadecanoyl, n-C16:0) => 2-Acyl-sn-glycero-3-phosphoethanolamine (n-C16:0) + H+ + Hexadecanoate (n-C16:0)  (periplasm)
   Genes: pldA

231. Phospholipase A1 (phosphatidylethanolamine, n-C16:1) (periplasm)
   H2O + phosphatidylethanolamine (dihexadec-9enoyl, n-C16:1) => 2-Acyl-sn-glycero-3-phosphoethanolamine (n-C16:1) + H+ + Hexadecenoate (n-C16:1)  (periplasm)
   Genes: pldA

232. Phospholipase A1 (phosphatidylethanolamine, n-C18:0) (periplasm), EC 3.1.1.32
   H2O + phosphatidylethanolamine (dioctadecanoyl, n-C18:0) => 2-Acyl-sn-glycero-3-phosphoethanolamine (n-C18:0) + H+ + octadecanoate (n-C18:0)  (periplasm)
   Genes: pldA

233. Phospholipase A1 (phosphatidylethanolamine, n-C18:1) (periplasm)
   H2O + phosphatidylethanolamine (dioctadec-11-enoyl, n-C18:1) => 2-Acyl-sn-glycero-3-phosphoethanolamine (n-C18:1) + H+ + octadecenoate (n-C18:1)  (periplasm)
   Genes: pldA

234. Phospholipase A2 (phosphatidylethanolamine, n-C12:0) (periplasm)
   H2O + phosphatidylethanolamine (didodecanoyl, n-C12:0) => 1-Acyl-sn-glycero-3-phosphoethanolamine (n-C12:0) + Dodecanoate (n-C12:0) + H+  (periplasm)
   Genes: pldA

235. Lysophospholipase L1 (2-acylglycerophosphoethanolamine, n-C12:0) (periplasm)
   1-Acyl-sn-glycero-3-phosphoethanolamine (n-C12:0) + H2O => Dodecanoate (n-C12:0) + sn-Glycero-3-phosphoethanolamine + H+  (periplasm)
   Genes: tesA

236. Glycerophosphodiester phosphodiesterase (Glycerophosphoethanolamine), EC 3.1.4.2, 3.1.4.46
   sn-Glycero-3-phosphoethanolamine + H2O => Ethanolamine + Glycerol 3-phosphate + H+  (periplasm)
   Genes: glpQ

237. Phospholipase A2 (phosphatidylethanolamine, n-C14:0) (periplasm)
   H2O + phosphatidylethanolamine (ditetradecanoyl, n-C14:0) => 1-Acyl-sn-glycero-3-phosphoethanolamine (n-C14:0) + H+ + tetradecanoate (n-C14:0)  (periplasm)
   Genes: pldA

238. Lysophospholipase L1 (2-acylglycerophosphoethanolamine, n-C14:0) (periplasm)
   1-Acyl-sn-glycero-3-phosphoethanolamine (n-C14:0) + H2O => sn-Glycero-3-phosphoethanolamine + H+ + tetradecanoate (n-C14:0)  (periplasm)
   Genes: tesA

239. Phospholipase A2 (phosphatidylethanolamine, n-C14:1) (periplasm)
   H2O + phosphatidylethanolamine (ditetradec-7-enoyl, n-C14:1) => 1-Acyl-sn-glycero-3-phosphoethanolamine (n-C14:1) + H+ + tetradecenoate (n-C14:1)  (periplasm)
   Genes: pldA

240. Lysophospholipase L1 (2-acylglycerophosphoethanolamine, n-C14:1) (periplasm)
   1-Acyl-sn-glycero-3-phosphoethanolamine (n-C14:1) + H2O => sn-Glycero-3-phosphoethanolamine + H+ + tetradecenoate (n-C14:1)  (periplasm)
   Genes: tesA

241. Phospholipase A2 (phosphatidylethanolamine, n-C16:0) (periplasm)
   H2O + phosphatidylethanolamine (dihexadecanoyl, n-C16:0) => 1-Acyl-sn-glycero-3-phosphoethanolamine (n-C16:0) + H+ + Hexadecanoate (n-C16:0)  (periplasm)
   Genes: pldA

242. Lysophospholipase L1 (2-acylglycerophosphoethanolamine, n-C16:0) (periplasm)
   1-Acyl-sn-glycero-3-phosphoethanolamine (n-C16:0) + H2O => sn-Glycero-3-phosphoethanolamine + H+ + Hexadecanoate (n-C16:0)  (periplasm)
   Genes: tesA

243. Phospholipase A2 (phosphatidylethanolamine, n-C16:1) (periplasm)
   H2O + phosphatidylethanolamine (dihexadec-9enoyl, n-C16:1) => 1-Acyl-sn-glycero-3-phosphoethanolamine (n-C16:1) + H+ + Hexadecenoate (n-C16:1)  (periplasm)
   Genes: pldA

244. Lysophospholipase L1 (2-acylglycerophosphoethanolamine, n-C16:1) (periplasm)
   1-Acyl-sn-glycero-3-phosphoethanolamine (n-C16:1) + H2O => sn-Glycero-3-phosphoethanolamine + H+ + Hexadecenoate (n-C16:1)  (periplasm)
   Genes: tesA

245. Phospholipase A2 (phosphatidylethanolamine, n-C18:0) (periplasm)
   H2O + phosphatidylethanolamine (dioctadecanoyl, n-C18:0) => 1-Acyl-sn-glycero-3-phosphoethanolamine (n-C18:0) + H+ + octadecanoate (n-C18:0)  (periplasm)
   Genes: pldA

246. Lysophospholipase L1 (2-acylglycerophosphoethanolamine, n-C18:0) (periplasm)
   1-Acyl-sn-glycero-3-phosphoethanolamine (n-C18:0) + H2O => sn-Glycero-3-phosphoethanolamine + H+ + octadecanoate (n-C18:0)  (periplasm)
   Genes: tesA

247. Phospholipase A2 (phosphatidylethanolamine, n-C18:1) (periplasm)
   H2O + phosphatidylethanolamine (dioctadec-11-enoyl, n-C18:1) => 1-Acyl-sn-glycero-3-phosphoethanolamine (n-C18:1) + H+ + octadecenoate (n-C18:1)  (periplasm)
   Genes: pldA

248. Lysophospholipase L1 (2-acylglycerophosphoethanolamine, n-C18:1) (periplasm)
   1-Acyl-sn-glycero-3-phosphoethanolamine (n-C18:1) + H2O => sn-Glycero-3-phosphoethanolamine + H+ + octadecenoate (n-C18:1)  (periplasm)
   Genes: tesA

Subsystem: Glycerophospholipid metabolism